One subsystem of AGORA 1.03 Acinetobacter lwoffii WJ10621, a genome-scale metabolic model of Acinetobacter lwoffii WJ10621: 9 reactions and 7 genes.

1. Lysine biosynthesis AAA pathway 2/AcetylCoA to Lysine
   N2-Acetyl-L-aminoadipyl-delta-phosphate + NADPH => N2-Acetyl-L-aminoadipate semialdehyde + NADP+ + phosphate  (cytosol)
   Genes: g.23426.CDS.925

2. Dihydrodipicolinate reductase (NADPH), reversible
   2,3-Dihydrodipicolinate + H+ + NADPH <=> NADP+ + 2,3,4,5-Tetrahydrodipicolinate  (cytosol)

3. L,L-diaminopimelate aminotransferase
   LL-2,6-Diaminoheptanedioate + 2-Oxoglutarate <=> L-glutamate(1-) + H2O + H+ + 2,3,4,5-Tetrahydrodipicolinate  (cytosol)

4. succinyldiaminopimelate transaminase, EC 2.6.1.17
   2-Oxoglutarate + N-Succinyl-LL-2,6-diaminoheptanedioate <=> L-glutamate(1-) + N-Succinyl-2-L-amino-6-oxoheptanedioate  (cytosol)
   Genes: g.23426.CDS.422

5. tetrahydrodipicolinate succinylase, EC 2.3.1.117
   H2O + Succinyl-CoA + 2,3,4,5-Tetrahydrodipicolinate => CoA + N-Succinyl-2-L-amino-6-oxoheptanedioate  (cytosol)
   Genes: g.23426.CDS.251 or g.23426.CDS.251

6. L-2-Amino-6-oxopimelate conversion to 2,3,4,5-Tetrahydrodipicolinate (spontaneous)
   L-2-Amino-6-oxopimelate => H2O + H+ + 2,3,4,5-Tetrahydrodipicolinate  (cytosol)
   Genes: unknown gene

7. succinyl-diaminopimelate desuccinylase, EC 3.5.1.18
   H2O + N-Succinyl-LL-2,6-diaminoheptanedioate => LL-2,6-Diaminoheptanedioate + Succinate  (cytosol)
   Genes: g.23426.CDS.2492

8. diaminopimelate epimerase, EC 5.1.1.7
   LL-2,6-Diaminoheptanedioate <=> meso-2,6-Diaminoheptanedioate  (cytosol)
   Genes: g.23426.CDS.2337

9. diaminopimelate decarboxylase, EC 4.1.1.20
   meso-2,6-Diaminoheptanedioate + H+ => CO2 + L-lysinium(1+)  (cytosol)
   Genes: g.23426.CDS.2354 or g.23426.CDS.2339

Genes: g.23426.CDS.925, g.23426.CDS.2354, g.23426.CDS.2339, g.23426.CDS.2337, g.23426.CDS.2492, g.23426.CDS.422, g.23426.CDS.251

Subsystem: Lysine metabolism